# Cardiolipin Biosynthesis CL(16:1(9Z)/22:5(7Z,10Z,13Z,16Z,19Z)/20:4(5Z,8Z,11Z,14Z)/16:1(9Z)) (SMP0078066, PW079082)

Organism: Bos taurus
Category: Metabolite Pathway / Metabolic
Propagated by homology from SMP0027868

## Steps
1. NADH + Dihydroxyacetone phosphate + Hydrogen Ion => NAD + Glycerol 3-phosphate; enzyme: Glycerol-3-phosphate dehydrogenase [NAD(+)], cytoplasmic (GPD1)
2. Palmitoleyl-CoA + Glycerol 3-phosphate => Coenzyme A + LPA(16:1(9Z)/0:0); enzyme: Dihydroxyacetone phosphate acyltransferase (GNPAT)
3. Clupanodonoyl-CoA + LPA(16:1(9Z)/0:0) => Coenzyme A + PA(16:1(9Z)/22:5(7Z,10Z,13Z,16Z,19Z)); enzyme: 1-acyl-sn-glycerol-3-phosphate acyltransferase delta (AGPAT4)
4. Transport: PA(16:1(9Z)/22:5(7Z,10Z,13Z,16Z,19Z)) [Mitochondrial Outer Membrane] => PA(16:1(9Z)/22:5(7Z,10Z,13Z,16Z,19Z)) [Mitochondrial Inner Membrane]
5. PA(16:1(9Z)/22:5(7Z,10Z,13Z,16Z,19Z)) + Cytidine triphosphate => Pyrophosphate + CDP-DG(16:1(9Z)/22:5(7Z,10Z,13Z,16Z,19Z)); enzyme: Phosphatidate cytidylyltransferase 2 (CDS2); EC 2.7.7.41
6. Glycerol 3-phosphate + CDP-DG(16:1(9Z)/22:5(7Z,10Z,13Z,16Z,19Z)) => Cytidine monophosphate + PGP(16:1(9Z)/22:5(7Z,10Z,13Z,16Z,19Z)); enzyme: CDP-diacylglycerol--glycerol-3-phosphate 3-phosphatidyltransferase, mitochondrial (PGS1); EC 2.7.8.5
7. PGP(16:1(9Z)/22:5(7Z,10Z,13Z,16Z,19Z)) + Water => PG(16:1(9Z)/22:5(7Z,10Z,13Z,16Z,19Z)) + Phosphate; enzyme: Protein tyrosine phosphatase, mitochondrial 1 (PTPMT1)
8. PG(16:1(9Z)/22:5(7Z,10Z,13Z,16Z,19Z)) + CDP-DG(20:4(5Z,8Z,11Z,14Z)/16:1(9Z)) => Cytidine monophosphate + CL(16:1(9Z)/22:5(7Z,10Z,13Z,16Z,19Z)/20:4(5Z,8Z,11Z,14Z)/16:1(9Z)); enzyme: CRLS1 protein (CRLS1)

## Linked pathways
Glycolysis via Dihydroxyacetone phosphate

## Proteins
Glycerol-3-phosphate dehydrogenase [NAD(+)], cytoplasmic (GPD1, Q5EA88); Phosphatidate cytidylyltransferase 2 (CDS2, A0JNC1); Dihydroxyacetone phosphate acyltransferase (GNPAT, A4IF87); CDP-diacylglycerol--glycerol-3-phosphate 3-phosphatidyltransferase, mitochondrial (PGS1, Q2KJ28); CRLS1 protein (CRLS1, A5PJS7); Protein tyrosine phosphatase, mitochondrial 1 (PTPMT1, Q2NKZ7); 1-acyl-sn-glycerol-3-phosphate acyltransferase delta (AGPAT4, Q5E9R2)

## Metabolites
CDP-DG(16:1(9Z)/22:5(7Z,10Z,13Z,16Z,19Z)); CDP-DG(20:4(5Z,8Z,11Z,14Z)/16:1(9Z)); CL(16:1(9Z)/22:5(7Z,10Z,13Z,16Z,19Z)/20:4(5Z,8Z,11Z,14Z)/16:1(9Z)); Clupanodonoyl-CoA; Coenzyme A; Cytidine monophosphate; Cytidine triphosphate; Dihydroxyacetone phosphate; Glycerol 3-phosphate; Hydrogen Ion; LPA(16:1(9Z)/0:0); NAD; NADH; PA(16:1(9Z)/22:5(7Z,10Z,13Z,16Z,19Z)); PG(16:1(9Z)/22:5(7Z,10Z,13Z,16Z,19Z)); PGP(16:1(9Z)/22:5(7Z,10Z,13Z,16Z,19Z)); Palmitoleyl-CoA; Phosphate; Pyrophosphate; Water

## Description
Cardiolipin (CL) is an important component of the inner mitochondrial membrane where it constitutes about 20% of the total lipid composition. It is essential for the optimal function of numerous enzymes that are involved in mitochondrial energy metabolism. (Wikipedia) Cardiolipin biosynthesis occurs mainly in the mitochondria, but there also exists an alternative synthesis route for CDP-diacylglycerol that takes place in the endoplasmic reticulum. This second route may supplement this pathway. All membrane-localized enzymes are coloured dark green in the image. First, dihydroxyacetone phosphate (or glycerone phosphate) from glycolysis is used by the cytosolic enzyme glycerol-3-phosphate dehydrogenase [NAD(+)] to synthesize sn-glycerol 3-phosphate. Second, the mitochondrial outer membrane enzyme glycerol-3-phosphate acyltransferase esterifies an acyl-group to the sn-1 position of sn-glycerol 3-phosphate to form 1-acyl-sn-glycerol 3-phosphate (lysophosphatidic acid or LPA). Third, the enzyme 1-acyl-sn-glycerol-3-phosphate acyltransferase converts LPA into phosphatidic acid (PA or 1,2-diacyl-sn-glycerol 3-phosphate) by esterifying an acyl-group to the sn-2 position of the glycerol backbone. PA is then transferred to the inner mitochondrial membrane to continue cardiolipin synthesis. Fourth, magnesium-dependent phosphatidate cytidylyltransferase catalyzes the conversion of PA into CDP-diacylglycerol. Fifth, CDP-diacylglycerol--glycerol-3-phosphate 3-phosphatidyltransferase synthesizes phosphatidylglycerophosphate (PGP). Sixth, phosphatidylglycerophosphatase and protein-tyrosine phosphatase dephosphorylates PGP to form phosphatidylglycerol (PG). Last, cardiolipin synthase catalyzes the synthesis of cardiolipin by transferring a phosphatidyl group from a second CDP-diacylglycerol to PG. It requires a divalent metal cation cofactor.

## References
PMID 22409430, PMID 16305752, PMID 19393038